Lactobacillus coryniformis subsp. coryniformis KCTC 3167 = DSM 20001 (Tjmoutinho/Lactobacillus): Fatty acid biosynthesis
Organism: Loigolactobacillus coryniformis subsp. coryniformis KCTC 3167 = DSM 20001
12 reactions and 7 genes.
The model file names no subsystems; reactions are grouped by the subsystem or pathway that their identifiers have in BiGG, VMH, KEGG or MetaCyc, so a group may be only a fragment of its pathway.

1. [Acyl-carrier-protein] acetyltransferase (rxn05458_c)
   CoA + H+ + hexadecanoyl-acp <-> Palmitoyl-CoA + ACP  (cytosol)
   Genes: 913848_._6_._peg_._2383

2. Malonyl-CoA:[acyl-carrier-protein] S-malonyltransferase (rxn05465_c), EC 2.3.1.39, 2.3.1.85, 2.3.1.86
   H+ + Malonyl-CoA + ACP <-> CoA + Malonyl-acyl-carrierprotein-  (cytosol)
   Genes: 913848_._6_._peg_._2383

3. butyryl-[acyl-carrier protein]:malonyl-[acyl-carrier-protein] C-acyltransferase (decarboxylating) (rxn05346_c), EC 2.3.1.179, 2.3.1.180, 2.3.1.41
   Butyryl-ACP + Malonyl-acyl-carrierprotein- -> CO2 + 3-Oxohexanoyl-[acp] + ACP  (cytosol)
   Genes: (913848_._6_._peg_._1308 or 913848_._6_._peg_._2380) and 913848_._6_._peg_._2385

4. acetyl-CoA:[acyl-carrier-protein] S-acetyltransferase (rxn05349_c), EC 2.3.1.179, 2.3.1.180, 2.3.1.38
   Acetyl-CoA + ACP <-> CoA + Acetyl-ACP  (cytosol)
   Genes: (913848_._6_._peg_._1308 or 913848_._6_._peg_._2380) and 913848_._6_._peg_._2385

5. Acyl-[acyl-carrier-protein]:malonyl-[acyl-carrier-protein] C-acyltransferase (decarboxylating) (rxn05347_c), EC 2.3.1.179, 2.3.1.180, 2.3.1.41
   Malonyl-acyl-carrierprotein- + Acetyl-ACP -> CO2 + Acetoacetyl-ACP + ACP  (cytosol)
   Genes: (913848_._6_._peg_._1308 or 913848_._6_._peg_._2380) and 913848_._6_._peg_._2385

6. hexanoyl-[acyl-carrier protein]:malonyl-[acyl-carrier-protein] C-acyltransferase (decarboxylating) (rxn05350_c), EC 2.3.1.179, 2.3.1.180, 2.3.1.41
   H+ + Hexanoyl-ACP + Malonyl-acyl-carrierprotein- -> CO2 + 3-oxooctanoyl-acp + ACP  (cytosol)
   Genes: (913848_._6_._peg_._1308 or 913848_._6_._peg_._2380) and 913848_._6_._peg_._2385

7. Decanoyl-[acyl-carrier protein]:malonyl-[acyl-carrier-protein] C-acyltransferase (decarboxylating) (rxn05348_c), EC 2.3.1.179, 2.3.1.180, 2.3.1.41
   Decanoyl-ACP + Malonyl-acyl-carrierprotein- -> CO2 + 3-oxododecanoyl-acp + ACP  (cytosol)
   Genes: (913848_._6_._peg_._1308 or 913848_._6_._peg_._2380) and 913848_._6_._peg_._2385

8. dodecanoyl-[acyl-carrier-protein]:malonyl-[acyl-carrier-protein] C-acyltransferase (decarboxylating) (rxn05345_c), EC 2.3.1.179, 2.3.1.180, 2.3.1.41
   Dodecanoyl-ACP + Malonyl-acyl-carrierprotein- -> CO2 + 3-oxotetradecanoyl-acp + ACP  (cytosol)
   Genes: (913848_._6_._peg_._1308 or 913848_._6_._peg_._2380) and 913848_._6_._peg_._2385

9. Tetradecanoyl-[acyl-carrier protein]:malonyl-[acyl-carrier-protein] C-acyltransferase (decarboxylating) (rxn05344_c), EC 2.3.1.179, 2.3.1.180, 2.3.1.41
   Myristoyl-ACP + Malonyl-acyl-carrierprotein- -> CO2 + 3-oxohexadecanoyl-acp + ACP  (cytosol)
   Genes: (913848_._6_._peg_._1308 or 913848_._6_._peg_._2380) and 913848_._6_._peg_._2385

10. Octanoyl-[acyl-carrier protein]:malonyl-[acyl-carrier-protein] C-acyltransferase (decarboxylating) (rxn05343_c), EC 2.3.1.179, 2.3.1.180, 2.3.1.41
   Octanoyl-ACP + Malonyl-acyl-carrierprotein- -> CO2 + 3-oxodecanoyl-acp + ACP  (cytosol)
   Genes: (913848_._6_._peg_._1308 or 913848_._6_._peg_._2380) and 913848_._6_._peg_._2385

11. Palmitate:CoA ligase (AMP-forming) (rxn00947_c), EC 6.2.1.3
   ATP + CoA + Palmitate -> PPi + AMP + H+ + Palmitoyl-CoA  (cytosol)
   Genes: 913848_._6_._peg_._2543

12. Acetyl-CoA:carbon-dioxide ligase (ADP-forming) (rxn00533_c), EC 6.4.1.2
   ATP + Acetyl-CoA + H2CO3 <-> ADP + Phosphate + H+ + Malonyl-CoA  (cytosol)
   Genes: 913848_._6_._peg_._1107 or 913848_._6_._peg_._2489